nicotine degradation II (pyrrolidine pathway) in an organism or community that the file does not name
Subsystem of Generated by homology with MetaCyc database (JunGeng/Microbiota-D3), a genome-scale metabolic model of an organism or community that the file does not name. It holds 3 reactions and 1 gene.

1. pesudooxynicotine oxidase;pseudooxynicotine oxidase (RXN-13088), EC 1.4.3.24
   pseudooxynicotine + oxygen + H2O -> 4-oxo-4-(pyridin-3-yl)butanal + hydrogen peroxide + methylamine  (system)
   Genes: WP_002576337.1

2. 3-succinoylsemialdehyde-pyridine dehydrogenase (RXN-13089), EC 1.2.1.83
   4-oxo-4-(pyridin-3-yl)butanal + NADP+ + H2O -> 4-oxo-4-(3-pyridyl)-butanoate + NADPH + 2 H+  (system)
   Genes: WP_002576337.1

3. nicotine dehydrogenase (RXN-13076)
   an oxidized electron carrier + (S)-nicotine -> N-methylmyosmine + A(H2)  (system)
   Genes: WP_002576337.1
   Evidence: PMID 19060159